Nucleotide Salvage Pathway in an organism or community that the file does not name
Subsystem of 1252_or_mb1_mdr_rdr_dp_mb2_lib_bz_fix (JorgeAEP/JorgeEspejel_MasterThesis), a genome-scale metabolic model of an organism or community that the file does not name. It holds 81 reactions and 60 genes.
The model file names no subsystems; reactions are grouped by the subsystem or pathway that their identifiers have in BiGG, VMH, KEGG or MetaCyc, so a group may be only a fragment of its pathway.

1. Adenylate kinase (ADK1), EC 2.7.4.3
   AMP + ATP <-> 2 ADP  (cytosol)
   Genes: JKJOLH_01423

2. Adentylate kinase (GTP) (ADK3), EC 2.7.4.10, 2.7.4.4
   AMP + GTP <-> ADP + GDP  (cytosol)
   Genes: JKJOLH_01423

3. Adenylate cyclase (ADNCYC), EC 4.6.1.1
   ATP -> CAMP + Diphosphate  (cytosol)
   Genes: JKJOLH_03685

4. 3',5'-cyclic-nucleotide phosphodiesterase (PDE1), EC 3.1.4.17, 3.1.4.53
   CAMP + H2O -> AMP + H+  (cytosol)
   Genes: JKJOLH_02826

5. AMP nucleosidase (AMPN), EC 3.2.2.4
   AMP + H2O -> Adenine + Alpha-D-Ribose 5-phosphate  (cytosol)
   Genes: JKJOLH_01820

6. Adenine phosphoribosyltransferase (ADPT), EC 2.4.2.7, 2.4.2.8
   Adenine + 5-Phospho-alpha-D-ribose 1-diphosphate -> AMP + Diphosphate  (cytosol)
   Genes: JKJOLH_00758 or JKJOLH_00759

7. ATP amine hydrolysis (spontaneous) (ATPHs), EC 3.5.4.17, 3.5.4.18
   ATP + H2O + H+ -> ITP + Ammonium  (cytosol)
   Genes: none (spontaneous)

8. Adentylate kinase (ITP) (ADK4)
   AMP + ITP <-> ADP + IDP  (cytosol)
   Genes: JKJOLH_01423

9. Nucleoside triphosphate pyrophosphorylase (itp) (NTPP9), EC 3.6.1.-, 3.6.1.8, 3.6.1.9
   H2O + ITP -> H+ + IMP + Diphosphate  (cytosol)
   Genes: JKJOLH_03205

10. 5'-nucleotidase (IMP) (NTD11), EC 3.1.3.5, 3.1.3.99
   H2O + IMP -> Inosine + Phosphate  (cytosol)
   Genes: JKJOLH_00762

11. Insosine kinase (INSK), EC 2.7.1.73
   ATP + Inosine -> ADP + H+ + IMP  (cytosol)

12. Cytosine deaminase (CSND), EC 3.5.4.1
   Cytosine + H2O + H+ -> Ammonium + Uracil  (cytosol)
   Genes: JKJOLH_00839 or JKJOLH_02969

13. Deoxyuridine phosphorylase (DURIPP), EC 2.4.2.1, 2.4.2.2, 2.4.2.3, 2.4.2.4
   Deoxyuridine + Phosphate <-> 2-Deoxy-D-ribose 1-phosphate + Uracil  (cytosol)

14. Thymidine phosphorylase (TMDPP), EC 2.4.2.2, 2.4.2.4
   Phosphate + Thymidine <-> 2-Deoxy-D-ribose 1-phosphate + Thymine  (cytosol)

15. Pyrimidine-nucleoside phosphorylase (uracil) (PYNP2r), EC 2.4.2.2, 2.4.2.3
   Phosphate + Uridine <-> Alpha-D-Ribose 1-phosphate + Uracil  (cytosol)

16. Purine-nucleoside phosphorylase (Guanosine) (PUNP3), EC 2.4.2.1, 2.4.2.15
   Guanosine + Phosphate <-> Guanine + Alpha-D-Ribose 1-phosphate  (cytosol)

17. Guanine deaminase (GUAD), EC 3.5.4.3
   Guanine + H2O + H+ -> Ammonium + Xanthine  (cytosol)
   Genes: JKJOLH_00839 or JKJOLH_03051

18. Xanthine dehydrogenase (XAND), EC 1.17.1.4
   H2O + Nicotinamide adenine dinucleotide + Xanthine -> H+ + Nicotinamide adenine dinucleotide - reduced + Urate  (cytosol)
   Genes: JKJOLH_01055 or JKJOLH_01056 or JKJOLH_01058 or JKJOLH_03179 or JKJOLH_03180 or (JKJOLH_00298 and JKJOLH_01058) or (JKJOLH_03179 and JKJOLH_03181)

19. Xanthine phosphoribosyltransferase (XPPT), EC 2.4.2.22, 2.4.2.8
   5-Phospho-alpha-D-ribose 1-diphosphate + Xanthine -> Diphosphate + Xanthosine 5'-phosphate  (cytosol)

20. 5'-nucleotidase (XMP) (NTD10), EC 3.1.3.5
   H2O + Xanthosine 5'-phosphate -> Phosphate + Xanthosine  (cytosol)
   Genes: JKJOLH_00762

21. Cytidylate kinase (CMP) (CYTK1), EC 2.7.4.14, 2.7.4.25
   ATP + CMP <-> ADP + CDP  (cytosol)
   Genes: JKJOLH_01077

22. Nucleoside-diphosphate kinase (ATP:CDP) (NDPK3), EC 2.7.4.6
   ATP + CDP <-> ADP + CTP  (cytosol)
   Genes: JKJOLH_02142

23. Nucleoside-triphosphatase (CTP) (NTP5), EC 3.6.1.15, 3.6.1.5
   CTP + H2O -> CDP + H+ + Phosphate  (cytosol)
   Genes: JKJOLH_03204

24. Ribonucleoside-diphosphate reductase (CDP) (RNDR3), EC 1.17.4.1
   CDP + Reduced thioredoxin -> DCDP + H2O + Oxidized thioredoxin  (cytosol)
   Genes: JKJOLH_01125 or JKJOLH_01833 or (JKJOLH_02788 and JKJOLH_02792) or (JKJOLH_00265 and JKJOLH_02788 and JKJOLH_02792) or (JKJOLH_01833 and JKJOLH_02788 and JKJOLH_02792) or (JKJOLH_02788 and JKJOLH_02792 and JKJOLH_03619)

25. Cytidylate kinase (dCMP) (CYTK2), EC 2.7.4.13, 2.7.4.14, 2.7.4.25
   ATP + DCMP <-> ADP + DCDP  (cytosol)
   Genes: JKJOLH_01077

26. Nucleoside-diphosphate kinase (ATP:dCDP) (NDPK7), EC 2.7.4.6
   ATP + DCDP <-> ADP + DCTP  (cytosol)
   Genes: JKJOLH_02142

27. DCTP deaminase (DCTPD), EC 3.5.4.13
   DCTP + H2O + H+ -> DUTP + Ammonium  (cytosol)
   Genes: JKJOLH_01556

28. DUTP diphosphatase (DUTPDP), EC 3.6.1.-, 3.6.1.23, 3.6.1.9
   DUTP + H2O -> DUMP + H+ + Diphosphate  (cytosol)
   Genes: JKJOLH_00362 or JKJOLH_01808

29. Thymidylate synthase (TMDS), EC 2.1.1.45
   DUMP + 5,10-Methylenetetrahydrofolate -> 7,8-Dihydrofolate + DTMP  (cytosol)
   Genes: JKJOLH_01085 or JKJOLH_02264

30. DTMP kinase (DTMPK), EC 2.7.4.12, 2.7.4.13, 2.7.4.9
   ATP + DTMP <-> ADP + DTDP  (cytosol)
   Genes: JKJOLH_02108

31. Nucleoside-diphosphate kinase (ATP:dTDP) (NDPK4), EC 2.7.4.6
   ATP + DTDP <-> ADP + DTTP  (cytosol)
   Genes: JKJOLH_02142

32. Nucleoside triphosphate pyrophosphorylase (dttp) (NTPP7), EC 3.6.1.19, 3.6.1.9
   DTTP + H2O -> DTMP + H+ + Diphosphate  (cytosol)
   Genes: JKJOLH_00343 or JKJOLH_00362 or JKJOLH_02114

33. 5'-nucleotidase (dTMP) (NTD5), EC 3.1.3.35, 3.1.3.5, 3.1.3.89
   DTMP + H2O -> Phosphate + Thymidine  (cytosol)
   Genes: JKJOLH_00762

34. Thymidine kinase (ATP:thymidine) (TMDK1), EC 2.7.1.145, 2.7.1.21
   ATP + Thymidine -> ADP + DTMP + H+  (cytosol)
   Genes: JKJOLH_00979

35. Uridylate kinase (dUMP) (URIDK2r), EC 2.7.4.13, 2.7.4.4, 2.7.4.9
   ATP + DUMP <-> ADP + DUDP  (cytosol)
   Genes: JKJOLH_02093

36. Nucleoside-diphosphate kinase (ATP:dUDP) (NDPK6), EC 2.7.4.6
   ATP + DUDP <-> ADP + DUTP  (cytosol)
   Genes: JKJOLH_02142

37. Nucleoside triphosphate pyrophosphorylase (dctp) (NTPP3), EC 3.6.1.12, 3.6.1.65, 3.6.1.9
   DCTP + H2O -> DCMP + H+ + Diphosphate  (cytosol)
   Genes: JKJOLH_00362 or JKJOLH_01995 or JKJOLH_02114

38. 5'-nucleotidase (dCMP) (NTD3), EC 3.1.3.5, 3.1.3.89
   DCMP + H2O -> Deoxycytidine + Phosphate  (cytosol)
   Genes: JKJOLH_00762

39. Deoxycytidine deaminase (DCYTD), EC 3.5.4.5
   Deoxycytidine + H2O + H+ -> Deoxyuridine + Ammonium  (cytosol)
   Genes: JKJOLH_01511

40. Deoxyuridine kinase (ATP:Deoxyuridine) (DURIK1), EC 2.7.1.145, 2.7.1.21
   ATP + Deoxyuridine -> ADP + DUMP + H+  (cytosol)
   Genes: JKJOLH_00979

41. Ribonucleoside-diphosphate reductase (CDP) (glutaredoxin) (RNDR3b)
   CDP + Glutaredoxin (reduced) -> DCDP + Glutaredoxin (oxidized) + H2O  (cytosol)
   Genes: JKJOLH_00708 or JKJOLH_02209 or JKJOLH_02501

42. Nucleoside triphosphate pyrophosphorylase (ctp) (NTPP4), EC 3.6.1.65, 3.6.1.8, 3.6.1.9
   CTP + H2O -> CMP + H+ + Diphosphate  (cytosol)
   Genes: JKJOLH_00362 or JKJOLH_01995 or JKJOLH_02114

43. Diguanylate cyclase (DGUNC)
   2 GTP -> 2 Diphosphate + Cyclic diguanosine monophosphate  (cytosol)
   Genes: JKJOLH_00031 or JKJOLH_00325 or JKJOLH_02680 or JKJOLH_02724 or JKJOLH_02826 or JKJOLH_03135 or JKJOLH_03321 or JKJOLH_03333 or JKJOLH_03347

44. GTP amine hydrolysis (spontaneous) (GTPHs)
   GTP + H2O + H+ -> Ammonium + XTP  (cytosol)
   Genes: none (spontaneous)

45. Nucleoside triphosphate pyrophosphorylase (xtp) (NTPP11), EC 3.6.1.-, 3.6.1.66
   H2O + XTP -> H+ + Diphosphate + Xanthosine 5'-phosphate  (cytosol)
   Genes: JKJOLH_03205

46. Guanylate cyclase (GUACYC), EC 4.6.1.1, 4.6.1.2
   GTP -> 3',5'-Cyclic GMP + Diphosphate  (cytosol)
   Genes: JKJOLH_00031 or JKJOLH_00350 or JKJOLH_02714 or JKJOLH_02826

47. 3',5'-cyclic-nucleotide phosphodiesterase (PDE4), EC 3.1.4.17, 3.1.4.35
   3',5'-Cyclic GMP + H2O -> GMP + H+  (cytosol)
   Genes: JKJOLH_02826

48. Guanylate kinase (GMP:ATP) (GK1), EC 2.7.4.8
   ATP + GMP <-> ADP + GDP  (cytosol)
   Genes: JKJOLH_02757

49. 5'-nucleotidase (GMP) (NTD9), EC 3.1.3.5
   GMP + H2O -> Guanosine + Phosphate  (cytosol)
   Genes: JKJOLH_00762

50. Hypoxanthine dehydrogenase (HXAND), EC 1.17.1.4
   H2O + Hypoxanthine + Nicotinamide adenine dinucleotide -> H+ + Nicotinamide adenine dinucleotide - reduced + Xanthine  (cytosol)
   Genes: JKJOLH_01055 or JKJOLH_01056 or JKJOLH_01058 or JKJOLH_02046 or JKJOLH_03179 or JKJOLH_03180 or JKJOLH_03181 or (JKJOLH_00298 and JKJOLH_01058) or (JKJOLH_03179 and JKJOLH_03181)

51. Linear diguanylate phosphodiesterase (LDGUNPD)
   5-Phosphoguanylyl(3->5)guanosine + H2O -> 2 GMP + H+  (cytosol)

52. Nucleoside-diphosphate kinase (ATP:GDP) (NDPK1), EC 2.7.4.6
   ATP + GDP <-> ADP + GTP  (cytosol)
   Genes: JKJOLH_02142

53. Nucleoside-diphosphate kinase (ATP:UDP) (NDPK2), EC 2.7.4.6
   ATP + UDP <-> ADP + UTP  (cytosol)
   Genes: JKJOLH_02142

54. Nucleoside triphosphate pyrophosphorylase (utp) (NTPP8), EC 3.6.1.8, 3.6.1.9
   H2O + UTP -> H+ + Diphosphate + UMP  (cytosol)
   Genes: JKJOLH_00343 or JKJOLH_02114

55. 5'-nucleotidase (UMP) (NTD2), EC 3.1.3.5
   H2O + UMP -> Phosphate + Uridine  (cytosol)
   Genes: JKJOLH_00762

56. UMP kinase (UMPK), EC 2.7.4.14, 2.7.4.22, 2.7.4.4
   ATP + UMP <-> ADP + UDP  (cytosol)
   Genes: JKJOLH_01077 or JKJOLH_02093

57. Nicotinate-nucleotide adenylyltransferase (NNATr), EC 2.7.7.1, 2.7.7.18
   ATP + H+ + Nicotinate D-ribonucleotide <-> Deamino-NAD+ + Diphosphate  (cytosol)
   Genes: JKJOLH_00444

58. 5'-nucleotidase (CMP) (NTD4), EC 3.1.3.5, 3.1.3.91
   CMP + H2O -> Cytidine + Phosphate  (cytosol)
   Genes: JKJOLH_00762

59. Cytidine deaminase (CYTD), EC 3.5.4.5
   Cytidine + H2O + H+ -> Ammonium + Uridine  (cytosol)
   Genes: JKJOLH_01511

60. 5'-nucleotidase (AMP) (NTD7), EC 3.1.3.5
   AMP + H2O -> Adenosine + Phosphate  (cytosol)
   Genes: JKJOLH_00762

61. Adenosine deaminase (ADA), EC 3.5.4.4
   Adenosine + H2O + H+ -> Inosine + Ammonium  (cytosol)
   Genes: JKJOLH_00839 or JKJOLH_02969

62. Adenosine kinase (ADNK1), EC 2.7.1.20, 2.7.1.74
   Adenosine + ATP -> ADP + AMP + H+  (cytosol)
   Genes: JKJOLH_01423 or JKJOLH_02395

63. Nucleoside-triphosphatase (GTP) (NTP3), EC 3.6.1.15, 3.6.1.5, 3.6.5.1, 3.6.5.2, 3.6.5.3, 3.6.5.4, 3.6.5.5, 3.6.5.6
   GTP + H2O -> GDP + H+ + Phosphate  (cytosol)
   Genes: JKJOLH_01398 or JKJOLH_02115 or (JKJOLH_01398 and JKJOLH_01400 and JKJOLH_03205)

64. Nucleoside triphosphate pyrophosphorylase (gtp) (NTPP2), EC 3.6.1.-, 3.6.1.8, 3.6.1.9
   GTP + H2O -> GMP + H+ + Diphosphate  (cytosol)
   Genes: JKJOLH_02114

65. Nucleoside triphosphate pyrophosphorylase (atp) (NTPP6), EC 3.6.1.8, 3.6.1.9
   ATP + H2O -> AMP + H+ + Diphosphate  (cytosol)
   Genes: JKJOLH_02114

66. Ribonucleoside-diphosphate reductase (ADP) (RNDR1), EC 1.17.4.1
   ADP + Reduced thioredoxin -> DADP + H2O + Oxidized thioredoxin  (cytosol)
   Genes: JKJOLH_01125 or JKJOLH_01833 or (JKJOLH_02788 and JKJOLH_02792) or (JKJOLH_00265 and JKJOLH_02788 and JKJOLH_02792) or (JKJOLH_01833 and JKJOLH_02788 and JKJOLH_02792) or (JKJOLH_02788 and JKJOLH_02792 and JKJOLH_03619)

67. Deoxyadenylate kinase (DADK), EC 2.7.4.11, 2.7.4.13, 2.7.4.3
   ATP + DAMP <-> ADP + DADP  (cytosol)
   Genes: JKJOLH_01423

68. Nucleoside-diphosphate kinase (ATP:dADP) (NDPK8), EC 2.7.4.6
   ATP + DADP <-> ADP + DATP  (cytosol)
   Genes: JKJOLH_02142

69. Nucleoside triphosphate pyrophosphorylase (datp) (NTPP5), EC 3.6.1.19, 3.6.1.9
   DATP + H2O -> DAMP + H+ + Diphosphate  (cytosol)
   Genes: JKJOLH_00362 or JKJOLH_02114

70. 5'-nucleotidase (dAMP) (NTD6), EC 3.1.3.5, 3.1.3.89
   DAMP + H2O -> Deoxyadenosine + Phosphate  (cytosol)
   Genes: JKJOLH_00762

71. Deoxyadenosine deaminase (DADA), EC 3.5.4.4
   Deoxyadenosine + H2O + H+ -> Deoxyinosine + Ammonium  (cytosol)
   Genes: JKJOLH_00839

72. Ribonucleoside-diphosphate reductase (ADP) (glutaredoxin) (RNDR1b)
   ADP + Glutaredoxin (reduced) -> DADP + Glutaredoxin (oxidized) + H2O  (cytosol)
   Genes: JKJOLH_00708 or JKJOLH_02209 or JKJOLH_02501

73. Ribonucleoside-diphosphate reductase (GDP) (RNDR2), EC 1.17.4.1
   GDP + Reduced thioredoxin -> DGDP + H2O + Oxidized thioredoxin  (cytosol)
   Genes: JKJOLH_01125 or JKJOLH_01833 or (JKJOLH_02788 and JKJOLH_02792) or (JKJOLH_00265 and JKJOLH_02788 and JKJOLH_02792) or (JKJOLH_01833 and JKJOLH_02788 and JKJOLH_02792) or (JKJOLH_02788 and JKJOLH_02792 and JKJOLH_03619)

74. Deoxyguanylate kinase (dGMP:ATP) (DGK1), EC 2.7.4.12, 2.7.4.13, 2.7.4.8
   ATP + DGMP <-> ADP + DGDP  (cytosol)
   Genes: JKJOLH_02757

75. Nucleoside-diphosphate kinase (ATP:dGDP) (NDPK5), EC 2.7.4.6
   ATP + DGDP <-> ADP + DGTP  (cytosol)
   Genes: JKJOLH_02142

76. Nucleoside triphosphate pyrophosphorylase (dgtp) (NTPP1), EC 3.6.1.-, 3.6.1.19, 3.6.1.9
   DGTP + H2O -> DGMP + H+ + Diphosphate  (cytosol)
   Genes: JKJOLH_02114

77. 5'-nucleotidase (dGMP) (NTD8), EC 3.1.3.5, 3.1.3.89
   DGMP + H2O -> Deoxyguanosine + Phosphate  (cytosol)
   Genes: JKJOLH_00762

78. Nucleoside triphosphate tripolyhydrolase (NTPTP1), EC 3.1.5.1
   DGTP + H2O -> Deoxyguanosine + Inorganic triphosphate  (cytosol)
   Genes: JKJOLH_00901

79. Ribonucleoside-diphosphate reductase (GDP) (glutaredoxin) (RNDR2b)
   GDP + Glutaredoxin (reduced) -> DGDP + Glutaredoxin (oxidized) + H2O  (cytosol)
   Genes: JKJOLH_00708 or JKJOLH_02209 or JKJOLH_02501

80. Ribonucleoside-diphosphate reductase (UDP) (RNDR4), EC 1.17.4.1
   Reduced thioredoxin + UDP -> DUDP + H2O + Oxidized thioredoxin  (cytosol)
   Genes: JKJOLH_01125 or JKJOLH_01833 or (JKJOLH_02788 and JKJOLH_02792) or (JKJOLH_00265 and JKJOLH_02788 and JKJOLH_02792) or (JKJOLH_01833 and JKJOLH_02788 and JKJOLH_02792) or (JKJOLH_02788 and JKJOLH_02792 and JKJOLH_03619)

81. Ribonucleoside-diphosphate reductase (UDP) (glutaredoxin) (RNDR4b)
   Glutaredoxin (reduced) + UDP -> DUDP + Glutaredoxin (oxidized) + H2O  (cytosol)
   Genes: JKJOLH_00708 or JKJOLH_02209 or JKJOLH_02501